protocatechuate degradation I (meta-cleavage pathway) in an organism or community that the file does not name
Subsystem of GCA_900200035.1 (dienerlab/2026_strain_course), a genome-scale metabolic model of an organism or community that the file does not name. It holds 6 reactions and 21 genes.

1. oxaloacetate carboxy-lyase (pyruvate-forming) (rxn00162_c0), EC 1.1.1.40
   H+ + Oxaloacetate => CO2 + Pyruvate  (cytosol)
   Genes: FZTC01000014_1_180 or FZTC01000014_1_181 or FZTC01000019_1_246 or FZTC01000020_1_154 or FZTC01000022_1_325 or FZTC01000045_1_107 or FZTC01000045_1_108
   KEGG R00217; MetaNetX MNXR102097

2. D-4-Hydroxy-2-oxoglutarate glyoxylate-lyase (rxn15044_c0), EC 4.1.1.112
   (2R)-2-hydroxy-4-oxopentanedioate <=> Pyruvate + Glyoxalate  (cytosol)
   Genes: FZTC01000010_1_100 or FZTC01000014_1_180 or FZTC01000014_1_181 or FZTC01000020_1_154 or FZTC01000045_1_107 or FZTC01000045_1_108

3. 2-Hydroxyethylenedicarboxylate carboxy-lyase (pyruvate-forming) (rxn00164_c0), EC 4.1.1.112
   H+ + enol-Oxaloacetate => CO2 + Pyruvate  (cytosol)
   Genes: FZTC01000014_1_180 or FZTC01000014_1_181 or FZTC01000020_1_154 or FZTC01000045_1_107 or FZTC01000045_1_108
   KEGG R00217; MetaNetX MNXR102097

4. methyloxaloacetate carboxy-lyase (2-oxobutanoate-forming) (rxn00736_c0), EC 4.1.1.112
   H+ + Methyloxaloacetate => CO2 + 2-Oxobutyrate  (cytosol)
   Genes: FZTC01000014_1_180 or FZTC01000014_1_181 or FZTC01000020_1_154 or FZTC01000045_1_107 or FZTC01000045_1_108
   KEGG R00995; MetaNetX MNXR106780

5. 5-carboxymethyl-2-hydroxymuconic-semialdehyde:NAD+ oxidoreductase (rxn03055_c0), EC 1.2.1.60
   H2O + NAD + 5-Carboxymethyl-2-hydroxymuconic semialdehyde <=> 2 H+ + NADH + 5-Carboxymethyl-2-hydroxymuconate  (cytosol)
   Genes: FZTC01000010_1_88 or FZTC01000012_1_65 or FZTC01000014_1_61 or FZTC01000014_1_76 or FZTC01000015_1_42 or FZTC01000015_1_516 or FZTC01000017_1_115 or FZTC01000019_1_121 or FZTC01000019_1_164 or FZTC01000019_1_171 or FZTC01000019_1_464 or FZTC01000019_1_53
   KEGG R04418; MetaNetX MNXR94997

6. 2-Hydroxy-2-hydropyrone-4,6-dicarboxylate lyase (decyclizing) (rxn03097_c0), EC 5.5.1.1
   4-Carboxy-2-hydroxymuconate semialdehyde => 2-Hydroxy-2-hydropyrone-4,6-dicarboxylate  (cytosol)
   Genes: FZTC01000019_1_218
   KEGG R04489; MetaNetX MNXR108921